One subsystem of iPSC_DA (opencobra/cobratoolbox), a genome-scale metabolic model of Homo sapiens: 14 reactions and 21 genes.

1. ATP-Citrate Lyase, EC 2.3.3.8, 4.1.3.6
   ATP + CoA + Citrate -> ADP + Orthophosphate + Acetyl Coenzyme A + Oxaloacetate  (cytosol)
   Genes: (ACLY) or (ACLY)

2. Isocitrate Dehydrogenase (NADP+), EC 1.1.1.42
   NADP+ + Isocitric Acid -> 2-Oxoglutarate + CO2 + NADPH  (peroxisome)
   Genes: IDH1

3. Succinate- Coenzyme A Ligase (GDP-Forming), EC 6.2.1.4
   CoA + GTP + Succinate <-> Orthophosphate + GDP + Succinyl Coenzyme A  (mitochondrion)
   Genes: SUCLG1 and SUCLG2

4. Succinate- Coenzyme A Ligase (ADP-Forming), EC 6.2.1.5
   CoA + ATP + Succinate -> ADP + Orthophosphate + Succinyl Coenzyme A  (mitochondrion)
   Genes: SUCLG1 and SUCLA2

5. Succinate:Ubiquinone Oxidoreductase
   Ubiquinone-10 + Succinate -> Ubiquinol-10 + Fumarate  (mitochondrion)
   Genes: SDHA and SDHB and SDHC and SDHD

6. Fumarase, Mitochondrial, EC 4.2.1.2
   H2O + Fumarate <-> (S)-Malate  (mitochondrion)
   Genes: FH

7. Malate Dehydrogenase, Mitochondrial, EC 1.1.1.299, 1.1.1.37
   NAD+ + (S)-Malate <-> H+ + NADH + Oxaloacetate  (mitochondrion)
   Genes: (MDH2) or (MDH1)

8. Citrate Synthase, EC 2.3.3.1, 2.3.3.16, 2.3.3.3
   H2O + Acetyl Coenzyme A + Oxaloacetate -> H+ + CoA + Citrate  (mitochondrion)
   Genes: (CS) or (CS)

9. Aconitate Hydratase, EC 4.2.1.3
   Citrate <-> Isocitric Acid  (mitochondrion)
   Genes: (ACO2) or (ACO1)

10. Isocitrate Dehydrogenase (NAD+), EC 1.1.1.286, 1.1.1.41
   NAD+ + Isocitric Acid -> 2-Oxoglutarate + NADH + CO2  (mitochondrion)
   Genes: (IDH3G and IDH3B and IDH3A) or (IDH3B and IDH3G and IDH3A) or (IDH3B and IDH3G and IDH3A) or (IDH3B and IDH3G and IDH3A) or (IDH3G and IDH3A and IDH3B) or (IDH3G and IDH3A and IDH3B)

11. Isocitrate Dehydrogenase (NADP+)
   NADP+ + Isocitric Acid <-> NADPH + 2-Oxoglutarate + CO2  (mitochondrion)
   Genes: IDH2

12. Aconitase, EC 4.2.1.3
   Citrate <-> Isocitric Acid  (cytosol)
   Genes: (IREB2) or (ACO1)

13. Isocitrate Dehydrogenase (NADP)
   NADP+ + Isocitric Acid -> NADPH + 2-Oxoglutarate + CO2  (cytosol)
   Genes: IDH1

14. Citrate Lyase, EC 4.1.3.6
   Citrate -> Acetate + Oxaloacetate  (cytosol)
   Genes: (CLYBL) or (CLYBL)

Subsystem: Citric acid cycle